# Cardiolipin Biosynthesis CL(10:0/12:0/23:1(9Z)/23:1(9Z)) (SMP0003187, PW003985)

Organism: Saccharomyces cerevisiae
Category: Metabolite Pathway / Metabolic

## Description
The biosynthesis of cardiolipin (CL) begins in the endoplasmic reticulum. Glycerone phosphate interacts with an NADPH resulting in the release of NADP and glycerol 3-phosphate. Glycerol 3-phosphate reacts with glycerol-3-phosphate O-acyltransferase resulting in the release of 1-acyl-sn-glycerol 3-phosphate (lysophosphatidic acid or LysoPA). The resulting compound reacts with an acyl-CoA via lysophosphatidate acyltransferase, resulting in the release of a phosphatidic acid (PA or 1,2-diacyl-sn-glycerol 3-phosphate). Phosphatidic acid is transported to the mitochondrial outer membrane. Once in, it gets transported into the mitochondrial inner membrane. The phosphatidic acid reacts with cytidine triphosphate through a phosphatidate cytidyltransferase resulting in the release of a CDP-diacylglycerol (CDP-DG). The resulting compound reacts with a glycerol 3-phosphate through a CDP-diacylglycerol-glycerol-3-phosphate 3-phosphatidyltransferase resulting in the release of cytidine monophosphate and phosphatidylglycerophosphate (PGP). PGP reacts with phosphatidylglycerophosphatase GEP4 resulting in the release of phosphatidylglycerol (PG). PG reacts with a CDP-DG through a cardiolipin synthase resulting in the release of CL and cytidine monophosphate. Cardiolipin remodelling begins with the removal of an acyl chain to form 1-monolysocardiolipin (1-MLCL) via the lipase Cld1p. This is followed by the enzyme Taz1p transferring an acyl chain from a phospholipid (e.g. phosphatidylcholine) to reform cardiolipin.

## Reactions and transport
1. Hydrogen Ion + Glycerone phosphate + NADPH => NADP + Glycerol 3-phosphate
2. (2E)-Hexadecenoyl-CoA + Glycerol 3-phosphate => Coenzyme A + 1-palmitoylglycerol 3-phosphate; catalyst: Glycerol-3-phosphate O-acyltransferase (GPT2, SCT1)
3. Palmityl-CoA + 1-palmitoylglycerol 3-phosphate => Coenzyme A + PA(10:0/12:0); catalyst: oleoyl-CoA: lysophosphatidate acyltransferase (LOA1, ALE1, TGL4, SLC1, TGL5)
4. Transport: PA(10:0/12:0) [Endoplasmic Reticulum] => PA(10:0/12:0) [Mitochondrial Outer Membrane]; transporter: ERMES COMPLEX (MMM1, MDM12, MDM10, MDM34)
5. Transport: PA(10:0/12:0) [Mitochondrial Outer Membrane] => PA(10:0/12:0) [Inner Membrane]; transporter: Ups1/Mdm35p heterodimer (UPS1, MDM35)
6. PA(10:0/12:0) + Cytidine triphosphate + Hydrogen Ion => CDP-DG(10:0/12:0) + Pyrophosphate; catalyst: Phosphatidate cytidylyltransferase (CDS1, TAM41); EC 2.7.7.41
7. CDP-DG(10:0/12:0) + Glycerol 3-phosphate => Cytidine monophosphate + PGP(16:0/16:0) + Hydrogen Ion; catalyst: CDP-diacylglycerol--glycerol-3-phosphate 3-phosphatidyltransferase (PGS1); EC 2.7.8.5
8. Water + PGP(16:0/16:0) => PG(16:0/16:0) + Phosphate; catalyst: Phosphatidylglycerophosphatase GEP4, mitochondrial (GEP4); EC 3.1.3.27
9. PG(16:0/16:0) + CDP-DG(23:1(9Z)/23:1(9Z)) => Cytidine monophosphate + Hydrogen Ion + CL(10:0/12:0/23:1(9Z)/23:1(9Z)); catalyst: Cardiolipin synthase (CMP-forming) (CRD1); EC 2.7.8.41
10. CL(10:0/12:0/23:1(9Z)/23:1(9Z)) => CL(10:0/12:0/23:1(9Z)/23:1(9Z)) (the change is not specified)
11. CL(10:0/12:0/23:1(9Z)/23:1(9Z)) => 1-MLCL(0:0/10:0/12:0/23:1(9Z)); catalyst: lipase Cldp1 (CENPK1137D_3078)
12. 1-MLCL(0:0/10:0/12:0/23:1(9Z)) => 2-MLCL(10:0/12:0/23:1(9Z)/0:0)
13. 2-MLCL(10:0/12:0/23:1(9Z)/0:0) => 2-MLCL(10:0/12:0/23:1(9Z)/0:0) (the change is not specified)
14. 2-MLCL(10:0/12:0/23:1(9Z)/0:0) => CL(10:0/12:0/23:1(9Z)/23:1(9Z)); catalyst: transacylase Taz1p (CENPK1137D_1833)

## Proteins
Glycerol-3-phosphate O-acyltransferase 2 (GPT2, P36148); Glycerol-3-phosphate O-acyltransferase 1 (SCT1, P32784); acyl-CoA:lyso-phospholipid acyltransferase (ALE1, Q08548); Probable 1-acyl-sn-glycerol-3-phosphate acyltransferase (SLC1, P33333); Lipase 4 (TGL4, P36165); Lysophosphatidic acid:oleoyl-CoA acyltransferase 1 (LOA1, Q06508); Lipase 5 (TGL5, Q12043); CDP-diacylglycerol--glycerol-3-phosphate 3-phosphatidyltransferase (PGS1, P25578); Phosphatidate cytidylyltransferase, mitochondrial (TAM41, P53230); Phosphatidylglycerophosphatase GEP4, mitochondrial (GEP4, P38812); Protein UPS1, mitochondrial (UPS1, Q05776); Mitochondrial distribution and morphology protein 34 (MDM34, P53083); Phosphatidate cytidylyltransferase (CDS1, P38221); Mitochondrial distribution and morphology protein 35 (MDM35, O60200); Maintenance of mitochondrial morphology protein 1 (MMM1, P41800); Mitochondrial distribution and morphology protein 10 (MDM10, P18409); Mitochondrial distribution and morphology protein 12 (MDM12, Q92328); Cardiolipin synthase (CMP-forming) (CRD1, Q07560); lipase Cldp1 (CENPK1137D_3078, N1P9W4); transacylase Taz1p (CENPK1137D_1833, N1NWI7)

## Metabolites
(2E)-Hexadecenoyl-CoA; 1-MLCL(0:0/10:0/12:0/23:1(9Z)); 1-palmitoylglycerol 3-phosphate; 2-MLCL(10:0/12:0/23:1(9Z)/0:0); CDP-DG(10:0/12:0); CDP-DG(23:1(9Z)/23:1(9Z)); CL(10:0/12:0/23:1(9Z)/23:1(9Z)); Coenzyme A; Cytidine monophosphate; Cytidine triphosphate; Glycerol 3-phosphate; Glycerone phosphate; Hydrogen Ion; NADP; NADPH; PA(10:0/12:0); PG(16:0/16:0); PGP(16:0/16:0); Palmityl-CoA; Phosphate; Pyrophosphate; Water

## References
PMID 8196651, PMID 7961476, PMID 15210723, PMID 7476212, PMID 8789261, PMID 9169874, PMID 11544256, PMID 8196765, PMID 24374639, PMID 7608137, PMID 1332308, PMID 8972579, PMID 8203164